One subsystem of iBM3063 (saranicolesousa/S4WC), a genome-scale metabolic model of Homo sapiens: 465 reactions and 180 genes (part 3 of 4).
The model file names no subsystems; reactions are grouped by the subsystem or pathway that their identifiers have in BiGG, VMH, KEGG or MetaCyc, so a group may be only a fragment of its pathway.

reaction | equation | compartment | EC | gene rule | PMID
IPC synthase (PI (1-16:1, 2-18:1) ceramide-2 (C26)) | ceramide-2 (C26) [Golgi] [golgi] + 1-phosphatidyl-1D-myo-inositol (1-16:1, 2-18:1) [Golgi membrane] [golgi membrane] => inositol-P-ceramide B (C26) [Golgi] [golgi] + diglyceride (1-16:1, 2-18:1) [Golgi membrane] [golgi membrane] | several | 2.-.-.- | MAP6 and GABRB1 | 18296751, 9092515
IPC synthase (PI (1-18:0, 2-18:1) ceramide-2 (C26)) | ceramide-2 (C26) [Golgi] [golgi] + 1-phosphatidyl-1D-myo-inositol (1-18:0, 2-18:1) [Golgi membrane] [golgi membrane] => inositol-P-ceramide B (C26) [Golgi] [golgi] + diglyceride (1-18:0, 2-18:1) [Golgi membrane] [golgi membrane] | several | 2.-.-.- | MAP6 and GABRB1 | 18296751, 9092515
IPC synthase (PI (1-18:1, 2-18:1) ceramide-2 (C26)) | ceramide-2 (C26) [Golgi] [golgi] + 1-phosphatidyl-1D-myo-inositol (1-18:1, 2-18:1) [Golgi membrane] [golgi membrane] => inositol-P-ceramide B (C26) [Golgi] [golgi] + diglyceride (1-18:1, 2-18:1) [Golgi membrane] [golgi membrane] | several | 2.-.-.- | MAP6 and GABRB1 | 18296751, 9092515
IPC synthase (PI (1-16:0, 2-16:1) ceramide-3 (C24)) | ceramide-3 (C24) [Golgi] [golgi] + 1-phosphatidyl-1D-myo-inositol (1-16:0, 2-16:1) [Golgi membrane] [golgi membrane] => inositol-P-ceramide C (C24) [Golgi] [golgi] + diglyceride (1-16:0, 2-16:1) [Golgi membrane] [golgi membrane] | several | 2.-.-.- | MAP6 and GABRB1 | 18296751, 9092515
IPC synthase (PI (1-16:1, 2-16:1) ceramide-3 (C24)) | ceramide-3 (C24) [Golgi] [golgi] + 1-phosphatidyl-1D-myo-inositol (1-16:1, 2-16:1) [Golgi membrane] [golgi membrane] => inositol-P-ceramide C (C24) [Golgi] [golgi] + diglyceride (1-16:1, 2-16:1) [Golgi membrane] [golgi membrane] | several | 2.-.-.- | MAP6 and GABRB1 | 18296751, 9092515
IPC synthase (PI (1-18:0, 2-16:1) ceramide-3 (C24)) | ceramide-3 (C24) [Golgi] [golgi] + 1-phosphatidyl-1D-myo-inositol (1-18:0, 2-16:1) [Golgi membrane] [golgi membrane] => inositol-P-ceramide C (C24) [Golgi] [golgi] + diglyceride (1-18:0, 2-16:1) [Golgi membrane] [golgi membrane] | several | 2.-.-.- | MAP6 and GABRB1 | 18296751, 9092515
IPC synthase (PI (1-18:1, 2-16:1) ceramide-3 (C24)) | ceramide-3 (C24) [Golgi] [golgi] + 1-phosphatidyl-1D-myo-inositol (1-18:1, 2-16:1) [Golgi membrane] [golgi membrane] => inositol-P-ceramide C (C24) [Golgi] [golgi] + diglyceride (1-18:1, 2-16:1) [Golgi membrane] [golgi membrane] | several | 2.-.-.- | MAP6 and GABRB1 | 18296751, 9092515
IPC synthase (PI (1-16:0, 2-18:1) ceramide-3 (C24)) | ceramide-3 (C24) [Golgi] [golgi] + 1-phosphatidyl-1D-myo-inositol (1-16:0, 2-18:1) [Golgi membrane] [golgi membrane] => inositol-P-ceramide C (C24) [Golgi] [golgi] + diglyceride (1-16:0, 2-18:1) [Golgi membrane] [golgi membrane] | several | 2.-.-.- | MAP6 and GABRB1 | 18296751, 9092515
IPC synthase (PI (1-16:1, 2-18:1) ceramide-3 (C24)) | ceramide-3 (C24) [Golgi] [golgi] + 1-phosphatidyl-1D-myo-inositol (1-16:1, 2-18:1) [Golgi membrane] [golgi membrane] => inositol-P-ceramide C (C24) [Golgi] [golgi] + diglyceride (1-16:1, 2-18:1) [Golgi membrane] [golgi membrane] | several | 2.-.-.- | MAP6 and GABRB1 | 18296751, 9092515
IPC synthase (PI (1-18:0, 2-18:1) ceramide-3 (C24)) | ceramide-3 (C24) [Golgi] [golgi] + 1-phosphatidyl-1D-myo-inositol (1-18:0, 2-18:1) [Golgi membrane] [golgi membrane] => inositol-P-ceramide C (C24) [Golgi] [golgi] + diglyceride (1-18:0, 2-18:1) [Golgi membrane] [golgi membrane] | several | 2.-.-.- | MAP6 and GABRB1 | 18296751, 9092515
IPC synthase (PI (1-18:1, 2-18:1) ceramide-3 (C24)) | ceramide-3 (C24) [Golgi] [golgi] + 1-phosphatidyl-1D-myo-inositol (1-18:1, 2-18:1) [Golgi membrane] [golgi membrane] => inositol-P-ceramide C (C24) [Golgi] [golgi] + diglyceride (1-18:1, 2-18:1) [Golgi membrane] [golgi membrane] | several | 2.-.-.- | MAP6 and GABRB1 | 18296751, 9092515
IPC synthase (PI (1-16:0, 2-16:1) ceramide-3 (C26)) | ceramide-3 (C26) [Golgi] [golgi] + 1-phosphatidyl-1D-myo-inositol (1-16:0, 2-16:1) [Golgi membrane] [golgi membrane] => inositol-P-ceramide C (C26) [Golgi] [golgi] + diglyceride (1-16:0, 2-16:1) [Golgi membrane] [golgi membrane] | several | 2.-.-.- | MAP6 and GABRB1 | 18296751, 9092515
IPC synthase (PI (1-16:1, 2-16:1) ceramide-3 (C26)) | ceramide-3 (C26) [Golgi] [golgi] + 1-phosphatidyl-1D-myo-inositol (1-16:1, 2-16:1) [Golgi membrane] [golgi membrane] => inositol-P-ceramide C (C26) [Golgi] [golgi] + diglyceride (1-16:1, 2-16:1) [Golgi membrane] [golgi membrane] | several | 2.-.-.- | MAP6 and GABRB1 | 18296751, 9092515
IPC synthase (PI (1-18:0, 2-16:1) ceramide-3 (C26)) | ceramide-3 (C26) [Golgi] [golgi] + 1-phosphatidyl-1D-myo-inositol (1-18:0, 2-16:1) [Golgi membrane] [golgi membrane] => inositol-P-ceramide C (C26) [Golgi] [golgi] + diglyceride (1-18:0, 2-16:1) [Golgi membrane] [golgi membrane] | several | 2.-.-.- | MAP6 and GABRB1 | 18296751, 9092515
IPC synthase (PI (1-18:1, 2-16:1) ceramide-3 (C26)) | ceramide-3 (C26) [Golgi] [golgi] + 1-phosphatidyl-1D-myo-inositol (1-18:1, 2-16:1) [Golgi membrane] [golgi membrane] => inositol-P-ceramide C (C26) [Golgi] [golgi] + diglyceride (1-18:1, 2-16:1) [Golgi membrane] [golgi membrane] | several | 2.-.-.- | MAP6 and GABRB1 | 18296751, 9092515
IPC synthase (PI (1-16:0, 2-18:1) ceramide-3 (C26)) | ceramide-3 (C26) [Golgi] [golgi] + 1-phosphatidyl-1D-myo-inositol (1-16:0, 2-18:1) [Golgi membrane] [golgi membrane] => inositol-P-ceramide C (C26) [Golgi] [golgi] + diglyceride (1-16:0, 2-18:1) [Golgi membrane] [golgi membrane] | several | 2.-.-.- | MAP6 and GABRB1 | 18296751, 9092515
IPC synthase (PI (1-16:1, 2-18:1) ceramide-3 (C26)) | ceramide-3 (C26) [Golgi] [golgi] + 1-phosphatidyl-1D-myo-inositol (1-16:1, 2-18:1) [Golgi membrane] [golgi membrane] => inositol-P-ceramide C (C26) [Golgi] [golgi] + diglyceride (1-16:1, 2-18:1) [Golgi membrane] [golgi membrane] | several | 2.-.-.- | MAP6 and GABRB1 | 18296751, 9092515
IPC synthase (PI (1-18:0, 2-18:1) ceramide-3 (C26)) | ceramide-3 (C26) [Golgi] [golgi] + 1-phosphatidyl-1D-myo-inositol (1-18:0, 2-18:1) [Golgi membrane] [golgi membrane] => inositol-P-ceramide C (C26) [Golgi] [golgi] + diglyceride (1-18:0, 2-18:1) [Golgi membrane] [golgi membrane] | several | 2.-.-.- | MAP6 and GABRB1 | 18296751, 9092515
IPC synthase (PI (1-18:1, 2-18:1) ceramide-3 (C26)) | ceramide-3 (C26) [Golgi] [golgi] + 1-phosphatidyl-1D-myo-inositol (1-18:1, 2-18:1) [Golgi membrane] [golgi membrane] => inositol-P-ceramide C (C26) [Golgi] [golgi] + diglyceride (1-18:1, 2-18:1) [Golgi membrane] [golgi membrane] | several | 2.-.-.- | MAP6 and GABRB1 | 18296751, 9092515
IPC synthase (PI (1-16:0, 2-16:1) ceramide-4 (C24)) | ceramide-4 (C24) [Golgi] [golgi] + 1-phosphatidyl-1D-myo-inositol (1-16:0, 2-16:1) [Golgi membrane] [golgi membrane] => inositol-P-ceramide D (C24) [Golgi] [golgi] + diglyceride (1-16:0, 2-16:1) [Golgi membrane] [golgi membrane] | several | 2.-.-.- | MAP6 and GABRB1 | 18296751, 9092515
IPC synthase (PI (1-16:1, 2-16:1) ceramide-4 (C24)) | ceramide-4 (C24) [Golgi] [golgi] + 1-phosphatidyl-1D-myo-inositol (1-16:1, 2-16:1) [Golgi membrane] [golgi membrane] => inositol-P-ceramide D (C24) [Golgi] [golgi] + diglyceride (1-16:1, 2-16:1) [Golgi membrane] [golgi membrane] | several | 2.-.-.- | MAP6 and GABRB1 | 18296751, 9092515
IPC synthase (PI (1-18:0, 2-16:1) ceramide-4 (C24)) | ceramide-4 (C24) [Golgi] [golgi] + 1-phosphatidyl-1D-myo-inositol (1-18:0, 2-16:1) [Golgi membrane] [golgi membrane] => inositol-P-ceramide D (C24) [Golgi] [golgi] + diglyceride (1-18:0, 2-16:1) [Golgi membrane] [golgi membrane] | several | 2.-.-.- | MAP6 and GABRB1 | 18296751, 9092515
IPC synthase (PI (1-18:1, 2-16:1) ceramide-4 (C24)) | ceramide-4 (C24) [Golgi] [golgi] + 1-phosphatidyl-1D-myo-inositol (1-18:1, 2-16:1) [Golgi membrane] [golgi membrane] => inositol-P-ceramide D (C24) [Golgi] [golgi] + diglyceride (1-18:1, 2-16:1) [Golgi membrane] [golgi membrane] | several | 2.-.-.- | MAP6 and GABRB1 | 18296751, 9092515
IPC synthase (PI (1-16:0, 2-18:1) ceramide-4 (C24)) | ceramide-4 (C24) [Golgi] [golgi] + 1-phosphatidyl-1D-myo-inositol (1-16:0, 2-18:1) [Golgi membrane] [golgi membrane] => inositol-P-ceramide D (C24) [Golgi] [golgi] + diglyceride (1-16:0, 2-18:1) [Golgi membrane] [golgi membrane] | several | 2.-.-.- | MAP6 and GABRB1 | 18296751, 9092515
IPC synthase (PI (1-16:1, 2-18:1) ceramide-4 (C24)) | ceramide-4 (C24) [Golgi] [golgi] + 1-phosphatidyl-1D-myo-inositol (1-16:1, 2-18:1) [Golgi membrane] [golgi membrane] => inositol-P-ceramide D (C24) [Golgi] [golgi] + diglyceride (1-16:1, 2-18:1) [Golgi membrane] [golgi membrane] | several | 2.-.-.- | MAP6 and GABRB1 | 18296751, 9092515
IPC synthase (PI (1-18:0, 2-18:1) ceramide-4 (C24)) | ceramide-4 (C24) [Golgi] [golgi] + 1-phosphatidyl-1D-myo-inositol (1-18:0, 2-18:1) [Golgi membrane] [golgi membrane] => inositol-P-ceramide D (C24) [Golgi] [golgi] + diglyceride (1-18:0, 2-18:1) [Golgi membrane] [golgi membrane] | several | 2.-.-.- | MAP6 and GABRB1 | 18296751, 9092515
IPC synthase (PI (1-18:1, 2-18:1) ceramide-4 (C24)) | ceramide-4 (C24) [Golgi] [golgi] + 1-phosphatidyl-1D-myo-inositol (1-18:1, 2-18:1) [Golgi membrane] [golgi membrane] => inositol-P-ceramide D (C24) [Golgi] [golgi] + diglyceride (1-18:1, 2-18:1) [Golgi membrane] [golgi membrane] | several | 2.-.-.- | MAP6 and GABRB1 | 18296751, 9092515
IPC synthase (PI (1-16:0, 2-16:1) ceramide-4 (C26)) | ceramide-4 (C26) [Golgi] [golgi] + 1-phosphatidyl-1D-myo-inositol (1-16:0, 2-16:1) [Golgi membrane] [golgi membrane] => inositol-P-ceramide D (C26) [Golgi] [golgi] + diglyceride (1-16:0, 2-16:1) [Golgi membrane] [golgi membrane] | several | 2.-.-.- | MAP6 and GABRB1 | 18296751, 9092515
IPC synthase (PI (1-16:1, 2-16:1) ceramide-4 (C26)) | ceramide-4 (C26) [Golgi] [golgi] + 1-phosphatidyl-1D-myo-inositol (1-16:1, 2-16:1) [Golgi membrane] [golgi membrane] => inositol-P-ceramide D (C26) [Golgi] [golgi] + diglyceride (1-16:1, 2-16:1) [Golgi membrane] [golgi membrane] | several | 2.-.-.- | MAP6 and GABRB1 | 18296751, 9092515
IPC synthase (PI (1-18:0, 2-16:1) ceramide-4 (C26)) | ceramide-4 (C26) [Golgi] [golgi] + 1-phosphatidyl-1D-myo-inositol (1-18:0, 2-16:1) [Golgi membrane] [golgi membrane] => inositol-P-ceramide D (C26) [Golgi] [golgi] + diglyceride (1-18:0, 2-16:1) [Golgi membrane] [golgi membrane] | several | 2.-.-.- | MAP6 and GABRB1 | 18296751, 9092515
IPC synthase (PI (1-18:1, 2-16:1) ceramide-4 (C26)) | ceramide-4 (C26) [Golgi] [golgi] + 1-phosphatidyl-1D-myo-inositol (1-18:1, 2-16:1) [Golgi membrane] [golgi membrane] => inositol-P-ceramide D (C26) [Golgi] [golgi] + diglyceride (1-18:1, 2-16:1) [Golgi membrane] [golgi membrane] | several | 2.-.-.- | MAP6 and GABRB1 | 18296751, 9092515
IPC synthase (PI (1-16:0, 2-18:1) ceramide-4 (C26)) | ceramide-4 (C26) [Golgi] [golgi] + 1-phosphatidyl-1D-myo-inositol (1-16:0, 2-18:1) [Golgi membrane] [golgi membrane] => inositol-P-ceramide D (C26) [Golgi] [golgi] + diglyceride (1-16:0, 2-18:1) [Golgi membrane] [golgi membrane] | several | 2.-.-.- | MAP6 and GABRB1 | 18296751, 9092515
IPC synthase (PI (1-16:1, 2-18:1) ceramide-4 (C26)) | ceramide-4 (C26) [Golgi] [golgi] + 1-phosphatidyl-1D-myo-inositol (1-16:1, 2-18:1) [Golgi membrane] [golgi membrane] => inositol-P-ceramide D (C26) [Golgi] [golgi] + diglyceride (1-16:1, 2-18:1) [Golgi membrane] [golgi membrane] | several | 2.-.-.- | MAP6 and GABRB1 | 18296751, 9092515
IPC synthase (PI (1-18:0, 2-18:1) ceramide-4 (C26)) | ceramide-4 (C26) [Golgi] [golgi] + 1-phosphatidyl-1D-myo-inositol (1-18:0, 2-18:1) [Golgi membrane] [golgi membrane] => inositol-P-ceramide D (C26) [Golgi] [golgi] + diglyceride (1-18:0, 2-18:1) [Golgi membrane] [golgi membrane] | several | 2.-.-.- | MAP6 and GABRB1 | 18296751, 9092515
IPC synthase (PI (1-18:1, 2-18:1) ceramide-4 (C26)) | ceramide-4 (C26) [Golgi] [golgi] + 1-phosphatidyl-1D-myo-inositol (1-18:1, 2-18:1) [Golgi membrane] [golgi membrane] => inositol-P-ceramide D (C26) [Golgi] [golgi] + diglyceride (1-18:1, 2-18:1) [Golgi membrane] [golgi membrane] | several | 2.-.-.- | MAP6 and GABRB1 | 18296751, 9092515
phosphate transport, cytoplasm-cell envelope | phosphate [cytosol] <=> phosphate [cell envelope] | several | - | ATP5F1E or CYP2A13 | -
sn-glycero-3-phosphocholine transport, cell envelope-cytoplasm | sn-glycero-3-phosphocholine [cell envelope] <=> sn-glycero-3-phosphocholine [cytosol] | several | - | EIF4G2 | -
1-(sn-glycero-3-phospho)-1D-myo-inositol transport, cell envelope-cytoplasm | 1-(sn-glycero-3-phospho)-1D-myo-inositol [cell envelope] <=> 1-(sn-glycero-3-phospho)-1D-myo-inositol [cytosol] | several | - | EIF4G2 | -
phosphate transport, cytoplasm-vacuolar membrane | phosphate [cytosol] <=> phosphate [vacuolar membrane] | several | - | ATP5F1CP1 | -
coenzyme A transport, mitochondrial membrane-cytoplasm | coenzyme A [mitochondrial membrane] <=> coenzyme A [cytosol] | several | - | CFHR1 | -
phosphatidyl-L-serine (1-16:0, 2-16:1) transport, ER membrane-Golgi membrane | phosphatidyl-L-serine (1-16:0, 2-16:1) [endoplasmic reticulum membrane] <=> phosphatidyl-L-serine (1-16:0, 2-16:1) [Golgi membrane] [golgi membrane] | several | - | AMH or ACTG1P6 | -
phosphatidyl-L-serine (1-16:1, 2-16:1) transport, ER membrane-Golgi membrane | phosphatidyl-L-serine (1-16:1, 2-16:1) [endoplasmic reticulum membrane] <=> phosphatidyl-L-serine (1-16:1, 2-16:1) [Golgi membrane] [golgi membrane] | several | - | AMH or ACTG1P6 | -
phosphatidyl-L-serine (1-18:0, 2-16:1) transport, ER membrane-Golgi membrane | phosphatidyl-L-serine (1-18:0, 2-16:1) [endoplasmic reticulum membrane] <=> phosphatidyl-L-serine (1-18:0, 2-16:1) [Golgi membrane] [golgi membrane] | several | - | AMH or ACTG1P6 | -
phosphatidyl-L-serine (1-18:1, 2-16:1) transport, ER membrane-Golgi membrane | phosphatidyl-L-serine (1-18:1, 2-16:1) [endoplasmic reticulum membrane] <=> phosphatidyl-L-serine (1-18:1, 2-16:1) [Golgi membrane] [golgi membrane] | several | - | AMH or ACTG1P6 | -
phosphatidyl-L-serine (1-16:0, 2-18:1) transport, ER membrane-Golgi membrane | phosphatidyl-L-serine (1-16:0, 2-18:1) [endoplasmic reticulum membrane] <=> phosphatidyl-L-serine (1-16:0, 2-18:1) [Golgi membrane] [golgi membrane] | several | - | AMH or ACTG1P6 | -
phosphatidyl-L-serine (1-16:1, 2-18:1) transport, ER membrane-Golgi membrane | phosphatidyl-L-serine (1-16:1, 2-18:1) [endoplasmic reticulum membrane] <=> phosphatidyl-L-serine (1-16:1, 2-18:1) [Golgi membrane] [golgi membrane] | several | - | AMH or ACTG1P6 | -
phosphatidyl-L-serine (1-18:0, 2-18:1) transport, ER membrane-Golgi membrane | phosphatidyl-L-serine (1-18:0, 2-18:1) [endoplasmic reticulum membrane] <=> phosphatidyl-L-serine (1-18:0, 2-18:1) [Golgi membrane] [golgi membrane] | several | - | AMH or ACTG1P6 | -
phosphatidyl-L-serine (1-18:1, 2-18:1) transport, ER membrane-Golgi membrane | phosphatidyl-L-serine (1-18:1, 2-18:1) [endoplasmic reticulum membrane] <=> phosphatidyl-L-serine (1-18:1, 2-18:1) [Golgi membrane] [golgi membrane] | several | - | AMH or ACTG1P6 | -
phosphatidylethanolamine (1-16:0, 2-16:1) transport, Golgi membrane-ER membrane | phosphatidylethanolamine (1-16:0, 2-16:1) [Golgi membrane] [golgi membrane] <=> phosphatidylethanolamine (1-16:0, 2-16:1) [endoplasmic reticulum membrane] | several | - | SLC39A4 | -
phosphatidylethanolamine (1-16:0, 2-16:1) transport, ER membrane-cell envelope | phosphatidylethanolamine (1-16:0, 2-16:1) [endoplasmic reticulum membrane] <=> phosphatidylethanolamine (1-16:0, 2-16:1) [cell envelope] | several | - | SLC39A4 | -
phosphatidylethanolamine (1-16:0, 2-16:1) [endoplasmic reticulum membrane] SLIME rxn | phosphatidylethanolamine (1-16:0, 2-16:1) [endoplasmic reticulum membrane] => 0.25441 C16:1 chain [cytosol] + 0.25643 C16:0 chain [cytosol] + 0.68995 phosphatidylethanolamine backbone [endoplasmic reticulum membrane] | several | - | - | -
phosphatidylethanolamine transport, ER membrane-cytoplasm | phosphatidylethanolamine backbone [endoplasmic reticulum membrane] <=> phosphatidylethanolamine backbone [cytosol] | several | - | - | -
phosphatidylethanolamine (1-16:1, 2-16:1) transport, Golgi membrane-ER membrane | phosphatidylethanolamine (1-16:1, 2-16:1) [Golgi membrane] [golgi membrane] <=> phosphatidylethanolamine (1-16:1, 2-16:1) [endoplasmic reticulum membrane] | several | - | SLC39A4 | -
phosphatidylethanolamine (1-16:1, 2-16:1) transport, ER membrane-cell envelope | phosphatidylethanolamine (1-16:1, 2-16:1) [endoplasmic reticulum membrane] <=> phosphatidylethanolamine (1-16:1, 2-16:1) [cell envelope] | several | - | SLC39A4 | -
phosphatidylethanolamine (1-18:0, 2-16:1) transport, Golgi membrane-ER membrane | phosphatidylethanolamine (1-18:0, 2-16:1) [Golgi membrane] [golgi membrane] <=> phosphatidylethanolamine (1-18:0, 2-16:1) [endoplasmic reticulum membrane] | several | - | SLC39A4 | -
phosphatidylethanolamine (1-18:0, 2-16:1) transport, ER membrane-cell envelope | phosphatidylethanolamine (1-18:0, 2-16:1) [endoplasmic reticulum membrane] <=> phosphatidylethanolamine (1-18:0, 2-16:1) [cell envelope] | several | - | SLC39A4 | -
phosphatidylethanolamine (1-18:1, 2-16:1) transport, Golgi membrane-ER membrane | phosphatidylethanolamine (1-18:1, 2-16:1) [Golgi membrane] [golgi membrane] <=> phosphatidylethanolamine (1-18:1, 2-16:1) [endoplasmic reticulum membrane] | several | - | SLC39A4 | -
phosphatidylethanolamine (1-18:1, 2-16:1) transport, ER membrane-cell envelope | phosphatidylethanolamine (1-18:1, 2-16:1) [endoplasmic reticulum membrane] <=> phosphatidylethanolamine (1-18:1, 2-16:1) [cell envelope] | several | - | SLC39A4 | -
phosphatidylethanolamine (1-16:0, 2-18:1) transport, Golgi membrane-ER membrane | phosphatidylethanolamine (1-16:0, 2-18:1) [Golgi membrane] [golgi membrane] <=> phosphatidylethanolamine (1-16:0, 2-18:1) [endoplasmic reticulum membrane] | several | - | SLC39A4 | -
phosphatidylethanolamine (1-16:0, 2-18:1) transport, ER membrane-cell envelope | phosphatidylethanolamine (1-16:0, 2-18:1) [endoplasmic reticulum membrane] <=> phosphatidylethanolamine (1-16:0, 2-18:1) [cell envelope] | several | - | SLC39A4 | -
phosphatidylethanolamine (1-16:0, 2-18:1) [endoplasmic reticulum membrane] SLIME rxn | phosphatidylethanolamine (1-16:0, 2-18:1) [endoplasmic reticulum membrane] => 0.28247 C18:1 chain [cytosol] + 0.25643 C16:0 chain [cytosol] + 0.71801 phosphatidylethanolamine backbone [endoplasmic reticulum membrane] | several | - | - | -
phosphatidylethanolamine (1-16:1, 2-18:1) transport, Golgi membrane-ER membrane | phosphatidylethanolamine (1-16:1, 2-18:1) [Golgi membrane] [golgi membrane] <=> phosphatidylethanolamine (1-16:1, 2-18:1) [endoplasmic reticulum membrane] | several | - | SLC39A4 | -
phosphatidylethanolamine (1-16:1, 2-18:1) transport, ER membrane-cell envelope | phosphatidylethanolamine (1-16:1, 2-18:1) [endoplasmic reticulum membrane] <=> phosphatidylethanolamine (1-16:1, 2-18:1) [cell envelope] | several | - | SLC39A4 | -
phosphatidylethanolamine (1-18:0, 2-18:1) transport, Golgi membrane-ER membrane | phosphatidylethanolamine (1-18:0, 2-18:1) [Golgi membrane] [golgi membrane] <=> phosphatidylethanolamine (1-18:0, 2-18:1) [endoplasmic reticulum membrane] | several | - | SLC39A4 | -
phosphatidylethanolamine (1-18:0, 2-18:1) transport, ER membrane-cell envelope | phosphatidylethanolamine (1-18:0, 2-18:1) [endoplasmic reticulum membrane] <=> phosphatidylethanolamine (1-18:0, 2-18:1) [cell envelope] | several | - | SLC39A4 | -
phosphatidylethanolamine (1-18:1, 2-18:1) transport, Golgi membrane-ER membrane | phosphatidylethanolamine (1-18:1, 2-18:1) [Golgi membrane] [golgi membrane] <=> phosphatidylethanolamine (1-18:1, 2-18:1) [endoplasmic reticulum membrane] | several | - | SLC39A4 | -
phosphatidylethanolamine (1-18:1, 2-18:1) transport, ER membrane-cell envelope | phosphatidylethanolamine (1-18:1, 2-18:1) [endoplasmic reticulum membrane] <=> phosphatidylethanolamine (1-18:1, 2-18:1) [cell envelope] | several | - | SLC39A4 | -
phosphatidyl-L-serine (1-16:0, 2-16:1) transport, ER membrane-cell envelope | phosphatidyl-L-serine (1-16:0, 2-16:1) [endoplasmic reticulum membrane] <=> phosphatidyl-L-serine (1-16:0, 2-16:1) [cell envelope] | several | - | AMH | -
phosphatidyl-L-serine (1-16:1, 2-16:1) transport, ER membrane-cell envelope | phosphatidyl-L-serine (1-16:1, 2-16:1) [endoplasmic reticulum membrane] <=> phosphatidyl-L-serine (1-16:1, 2-16:1) [cell envelope] | several | - | AMH | -
phosphatidyl-L-serine (1-18:0, 2-16:1) transport, ER membrane-cell envelope | phosphatidyl-L-serine (1-18:0, 2-16:1) [endoplasmic reticulum membrane] <=> phosphatidyl-L-serine (1-18:0, 2-16:1) [cell envelope] | several | - | AMH | -
phosphatidyl-L-serine (1-18:1, 2-16:1) transport, ER membrane-cell envelope | phosphatidyl-L-serine (1-18:1, 2-16:1) [endoplasmic reticulum membrane] <=> phosphatidyl-L-serine (1-18:1, 2-16:1) [cell envelope] | several | - | AMH | -
phosphatidyl-L-serine (1-16:0, 2-18:1) transport, ER membrane-cell envelope | phosphatidyl-L-serine (1-16:0, 2-18:1) [endoplasmic reticulum membrane] <=> phosphatidyl-L-serine (1-16:0, 2-18:1) [cell envelope] | several | - | AMH | -
phosphatidyl-L-serine (1-16:1, 2-18:1) transport, ER membrane-cell envelope | phosphatidyl-L-serine (1-16:1, 2-18:1) [endoplasmic reticulum membrane] <=> phosphatidyl-L-serine (1-16:1, 2-18:1) [cell envelope] | several | - | AMH | -
phosphatidyl-L-serine (1-18:0, 2-18:1) transport, ER membrane-cell envelope | phosphatidyl-L-serine (1-18:0, 2-18:1) [endoplasmic reticulum membrane] <=> phosphatidyl-L-serine (1-18:0, 2-18:1) [cell envelope] | several | - | AMH | -
phosphatidyl-L-serine (1-18:1, 2-18:1) transport, ER membrane-cell envelope | phosphatidyl-L-serine (1-18:1, 2-18:1) [endoplasmic reticulum membrane] <=> phosphatidyl-L-serine (1-18:1, 2-18:1) [cell envelope] | several | - | AMH | -
CMP transport, mitochondrion-mitochondrial membrane | CMP [mitochondrion] <=> CMP [mitochondrial membrane] | several | - | GRIK2 | -
phosphate transport, mitochondrion-mitochondrial membrane | phosphate [mitochondrion] <=> phosphate [mitochondrial membrane] | several | - | HLA-DOB or IFNWP9 | -
Probable vacuolar amino acid transporter YPQ3 (PQ-loop repeat-containing protein 3) (Protein RTC2) (Restriction of telomere capping protein 2) | L-arginine [vacuole] <=> L-arginine [cytosol] | several | - | IL6RP1 | -
Probable vacuolar amino acid transporter YPQ3 (PQ-loop repeat-containing protein 3) (Protein RTC2) (Restriction of telomere capping protein 2) | L-lysine [vacuole] <=> L-lysine [cytosol] | several | - | IL6RP1 | -
Vacuolar cation-chloride cotransporter 1 (Vacuolar homolog of CCC family protein 1) | sodium [vacuole] + potassium [vacuole] + chloride [vacuole] <=> potassium [cytosol] + sodium [cytosol] + chloride [cytosol] | several | 3.6.3.7 | AMPD3 | -
Anion/proton exchange transporter GEF1 (CLC protein GEF1) (ClC-A) (ClC-Y1) (Voltage-gated chloride channel) [Cleaved into: GEF1 N-terminal; GEF1 C-terminal] | chloride [Golgi] [golgi] <=> chloride [cytosol] | several | - | CAMK2A | -
chloride transport | chloride [extracellular] <=> chloride [cytosol] | several | - | DCK | -
Probable ATP-dependent permease | cholesterol [endoplasmic reticulum] <=> cholesterol [endoplasmic reticulum membrane] | several | - | ARF5 | -
Zinc transporter YKE4 | Zn(2+) [cytosol] <=> Zn(2+) [endoplasmic reticulum] | several | - | FRA3D | -
Zinc transporter YKE4 | Zn(2+) [mitochondrion] <=> Zn(2+) [vacuole] | several | - | FRA13C | -
Broad-range acid phosphatase DET1 (EC 3.1.3.-) (Decreased ergosterol transport protein 1) | ATP [cytosol] + H2O [cytosol] + sterols [extracellular] <=> ADP [cytosol] + H+ [cytosol] + phosphate [cytosol] + sterols [cytosol] | several | 3.1.3.- | IDH3A or AK2 | -
Fe(II):NADP+ oxidoreductase | NADPH [cytosol] + 2 iron(3+) [extracellular] <=> H+ [cytosol] + 2 iron(2+) [cytosol] + NADP(+) [cytosol] | several | 1.16.1.7 | CFL2 or CDH18 or CDSN | -
NADP(+) transport, cytoplasm-ER membrane | NADP(+) [cytosol] <=> NADP(+) [endoplasmic reticulum membrane] | several | - | - | -
Probable phospholipid-transporting ATPase DNF3 (EC 3.6.3.1) (Aminophospholipid translocase) (APT) (Phospholipid translocase) (PLT) | H2O [endoplasmic reticulum membrane] + ATP [endoplasmic reticulum membrane] + phospholipid [endoplasmic reticulum membrane] => H+ [endoplasmic reticulum membrane] + phosphate [endoplasmic reticulum membrane] + phospholipid [Golgi membrane] [golgi membrane] + ADP [endoplasmic reticulum membrane] | several | 3.6.3.1 | ACTG1P6 | -
Iron-sulfur clusters transporter ATM1, mitochondrial | ATP [mitochondrion] + H2O [mitochondrion] + porphyrin [mitochondrion] <=> ADP [mitochondrion] + H+ [mitochondrion] + phosphate [mitochondrion] + porphyrin [cytosol] | several | - | CDK4 | -
UDP-N-acetylglucosamine transporter YEA4 | UDP-N-acetyl-alpha-D-glucosamine [endoplasmic reticulum] <=> UDP-N-acetyl-alpha-D-glucosamine [Golgi] [golgi] | several | - | LHCGR | -
Gly-Met transport via proton symport | H+ [extracellular] + Gly-Met [extracellular] <=> H+ [cytosol] + Gly-Met [cytosol] | several | - | DHX8 or CMTX3 | -
ala-L-asp-L transport via proton symport | H+ [extracellular] + Ala-Asp [extracellular] <=> H+ [cytosol] + Ala-Asp [cytosol] | several | - | DHX8 or CMTX3 | -
Ala-Gln transport via proton symport | H+ [extracellular] + Ala-Gln [extracellular] <=> H+ [cytosol] + Ala-Gln [cytosol] | several | - | DHX8 or CMTX3 | -
Ala-Thr transport via proton symport (extracellular to cytosol) | H+ [extracellular] + Ala-Thr [extracellular] <=> H+ [cytosol] + Ala-Thr [cytosol] | several | - | DHX8 or CMTX3 | -
Gly-Asn transport via proton symport (extracellular to cytosol) | H+ [extracellular] + Gly-Asn [extracellular] <=> H+ [cytosol] + Gly-Asn [cytosol] | several | - | DHX8 or CMTX3 | -
L-alanyl-L-glutamate transport in via proton symport | H+ [extracellular] + Ala-Glu [extracellular] <=> H+ [cytosol] + Ala-Glu [cytosol] | several | - | DHX8 or CMTX3 | -
Gly-Gln transport via proton symport | H+ [extracellular] + Gly-Gln [extracellular] <=> H+ [cytosol] + Gly-Gln [cytosol] | several | - | DHX8 or CMTX3 | -
Ala-His transport via proton symport | H+ [extracellular] + Ala-His [extracellular] <=> H+ [cytosol] + Ala-His [cytosol] | several | - | DHX8 or CMTX3 | -
Gly-Glu transport via proton symport (extracellular to cytosol) | H+ [extracellular] + Gly-Glu [extracellular] <=> H+ [cytosol] + Gly-Glu [cytosol] | several | - | DHX8 or CMTX3 | -
Met-Ala transport via proton symport (extracellular to cytosol) | H+ [extracellular] + Met-Ala [extracellular] <=> H+ [cytosol] + Met-Ala [cytosol] | several | - | DHX8 or CMTX3 | -
O-Phosphoryl-Ethanolamine transport in via proton symport | H+ [extracellular] + O-phosphoethanolamine [extracellular] <=> H+ [cytosol] + O-phosphoethanolamine [cytosol] | several | - | 85 | -
L-Citrulline transport in via proton symport | H+ [extracellular] + L-citrulline [extracellular] <=> H+ [cytosol] + L-citrulline [cytosol] | several | - | 1405 | -
Ala-Leu transport via proton symport (extracellular to cytosol) | H+ [extracellular] + Ala-Leu [extracellular] <=> H+ [cytosol] + Ala-Leu [cytosol] | several | - | DHX8 or CMTX3 | -
L-alanylglycine transport via proton antiport | H+ [extracellular] + Ala-Gly [extracellular] <=> H+ [cytosol] + Ala-Gly [cytosol] | several | - | DHX8 or CMTX3 | -
Acetoacetate transport via diffusion | acetoacetate [extracellular] <=> acetoacetate [cytosol] | several | - | DHX9 | -
Ca(2+) transport | H+ [extracellular] + Ca(2+) [extracellular] <=> H+ [cytosol] + Ca(2+) [cytosol] | several | - | E4F1 | -
Calcium-transporting ATPase 2 (EC 3.6.3.8) (Vacuolar Ca(2+)-ATPase) | H2O [vacuole] + Ca(2+) [cytosol] + ATP [vacuole] => H+ [vacuole] + phosphate [vacuole] + Ca(2+) [vacuole] + ADP [vacuole] | several | 3.6.3.8 | AKT2 | -
Calcium-transporting ATPase 2 (EC 3.6.3.8) (Golgi Ca(2+)-ATPase) | H2O [Golgi] [golgi] + Ca(2+) [cytosol] + ATP [Golgi] [golgi] => H+ [Golgi] [golgi] + phosphate [Golgi] [golgi] + Ca(2+) [Golgi] [golgi] + ADP [Golgi] [golgi] | several | 3.6.3.8 | RERE | -
Cu2(+) transport | H+ [extracellular] + Cu2(+) [extracellular] <=> H+ [cytosol] + Cu2(+) [cytosol] | several | - | E4F1 | -
Copper-transporting ATPase (EC 3.6.3.54) (Cu(2+)-ATPase) | ATP [cytosol] + H2O [cytosol] + Cu2(+) [cytosol] => ADP [cytosol] + H+ [cytosol] + phosphate [cytosol] + Cu2(+) [Golgi] [golgi] | several | 3.6.3.54 | ART1 | -
Mn(2+) transport | H+ [extracellular] + Mn(2+) [extracellular] <=> H+ [cytosol] + Mn(2+) [cytosol] | several | - | CSK | -
Manganese-transporting ATPase 1 (EC 3.6.3.-) | ATP [cytosol] + H2O [cytosol] + Mn(2+) [cytosol] <=> ADP [cytosol] + H+ [cytosol] + phosphate [cytosol] + Mn(2+) [endoplasmic reticulum] | several | 3.6.3.- | AKR1B1P1 | -
Mg(2+) transport | H+ [extracellular] + Mg(2+) [extracellular] <=> H+ [cytosol] + Mg(2+) [cytosol] | several | - | CSK or EMC8 | -
Magnesium transporter MRS2, mitochondrial (RNA-splicing protein MRS2) | Mg(2+) [cytosol] <=> Mg(2+) [mitochondrion] | several | - | FRA17A or FTH1P13 | -

Subsystem: Transport